Pathway: Metabolic pathways - Escherichia coli O18:K1 PMV-1 (ExPEC) (part 1 of 10)
KEGG pathway ecoi01100
Organism: Escherichia coli O18:K1 PMV-1 (ExPEC) (Prokaryotes > Bacteria > Enterobacteria > Escherichia)
The steps and any description are KEGG's general ones. This genome's genes are matched to them by orthology.
Class: Pathway map

Fatty acid biosynthesis, elongation (module M00083, complete in this genome):
1. Acetyl-[acyl-carrier protein] + Malonyl-[acyl-carrier protein] <=> Acetoacetyl-[acp]. Acetyl-[acyl-carrier protein] + Malonyl-[acyl-carrier protein] <=> Acetoacetyl-[acp] + CO2 + Acyl-carrier protein (R04355, EC 2.3.1.179, 2.3.1.41). Catalysed by 3-oxoacyl-[acyl-carrier-protein] synthase I: fabB (ECOPMV1_02482); 3-oxoacyl-[acyl-carrier-protein] synthase II: fabF (ECOPMV1_01174).
2. Acetoacetyl-[acp] <=> (3R)-3-Hydroxybutanoyl-[acyl-carrier protein]. (3R)-3-Hydroxybutanoyl-[acyl-carrier protein] + NADP+ <=> Acetoacetyl-[acp] + NADPH + H+ (R04533, EC 1.1.1.100). Catalysed by 3-oxoacyl-[acyl-carrier protein] reductase: fabG_1 (ECOPMV1_01172).
3. (3R)-3-Hydroxybutanoyl-[acyl-carrier protein] <=> But-2-enoyl-[acyl-carrier protein]. (3R)-3-Hydroxybutanoyl-[acyl-carrier protein] <=> But-2-enoyl-[acyl-carrier protein] + H2O (R04428, EC 4.2.1.59). Catalysed by 3-hydroxyacyl-[acyl-carrier protein] dehydratase / trans-2-decenoyl-[acyl-carrier protein] isomerase: fabA (ECOPMV1_00984); 3-hydroxyacyl-[acyl-carrier-protein] dehydratase: fabZ (ECOPMV1_00186).
4. But-2-enoyl-[acyl-carrier protein] <=> Butyryl-[acp]. Butyryl-[acp] + NAD+ <=> But-2-enoyl-[acyl-carrier protein] + NADH + H+ (R04429, EC 1.3.1.9). Catalysed by enoyl-[acyl-carrier protein] reductase I: fabI (ECOPMV1_01487). Alternatively: Butyryl-[acp] + NADP+ <=> But-2-enoyl-[acyl-carrier protein] + NADPH + H+ (R04430, EC 1.3.1.10). Catalysed by enoyl-[acyl-carrier protein] reductase I: fabI.
5. Butyryl-[acp] + Malonyl-[acyl-carrier protein] <=> 3-Oxohexanoyl-[acp]. Butyryl-[acp] + Malonyl-[acyl-carrier protein] <=> 3-Oxohexanoyl-[acp] + CO2 + Acyl-carrier protein (R04952, EC 2.3.1.179, 2.3.1.41). Catalysed by 3-oxoacyl-[acyl-carrier-protein] synthase I: fabB; 3-oxoacyl-[acyl-carrier-protein] synthase II: fabF.
6. 3-Oxohexanoyl-[acp] <=> (3R)-3-Hydroxyhexanoyl-[acyl-carrier protein]. (3R)-3-Hydroxyhexanoyl-[acyl-carrier protein] + NADP+ <=> 3-Oxohexanoyl-[acp] + NADPH + H+ (R04953, EC 1.1.1.100). Catalysed by 3-oxoacyl-[acyl-carrier protein] reductase: fabG_1.
7. (3R)-3-Hydroxyhexanoyl-[acyl-carrier protein] <=> trans-Hex-2-enoyl-[acp]. (3R)-3-Hydroxyhexanoyl-[acyl-carrier protein] <=> trans-Hex-2-enoyl-[acp] + H2O (R04954, EC 4.2.1.59). Catalysed by 3-hydroxyacyl-[acyl-carrier protein] dehydratase / trans-2-decenoyl-[acyl-carrier protein] isomerase: fabA; 3-hydroxyacyl-[acyl-carrier-protein] dehydratase: fabZ.
8. trans-Hex-2-enoyl-[acp] <=> Hexanoyl-[acp]. Hexanoyl-[acp] + NAD+ <=> trans-Hex-2-enoyl-[acp] + NADH + H+ (R04955, EC 1.3.1.9). Catalysed by enoyl-[acyl-carrier protein] reductase I: fabI. Alternatively: Hexanoyl-[acp] + NADP+ <=> trans-Hex-2-enoyl-[acp] + NADPH + H+ (R04956, EC 1.3.1.10). Catalysed by enoyl-[acyl-carrier protein] reductase I: fabI.
9. Hexanoyl-[acp] + Malonyl-[acyl-carrier protein] <=> 3-Oxooctanoyl-[acp]. Hexanoyl-[acp] + Malonyl-[acyl-carrier protein] <=> 3-Oxooctanoyl-[acp] + CO2 + Acyl-carrier protein (R04957, EC 2.3.1.179, 2.3.1.41). Catalysed by 3-oxoacyl-[acyl-carrier-protein] synthase I: fabB; 3-oxoacyl-[acyl-carrier-protein] synthase II: fabF.
10. 3-Oxooctanoyl-[acp] <=> (3R)-3-Hydroxyoctanoyl-[acyl-carrier protein]. (3R)-3-Hydroxyoctanoyl-[acyl-carrier protein] + NADP+ <=> 3-Oxooctanoyl-[acp] + NADPH + H+ (R04536, EC 1.1.1.100). Catalysed by 3-oxoacyl-[acyl-carrier protein] reductase: fabG_1.
11. (3R)-3-Hydroxyoctanoyl-[acyl-carrier protein] <=> trans-Oct-2-enoyl-[acp]. (3R)-3-Hydroxyoctanoyl-[acyl-carrier protein] <=> trans-Oct-2-enoyl-[acp] + H2O (R04537, EC 4.2.1.59). Catalysed by 3-hydroxyacyl-[acyl-carrier protein] dehydratase / trans-2-decenoyl-[acyl-carrier protein] isomerase: fabA; 3-hydroxyacyl-[acyl-carrier-protein] dehydratase: fabZ.
12. trans-Oct-2-enoyl-[acp] <=> Octanoyl-[acp]. Octanoyl-[acp] + NAD+ <=> trans-Oct-2-enoyl-[acp] + NADH + H+ (R04958, EC 1.3.1.9). Catalysed by enoyl-[acyl-carrier protein] reductase I: fabI. Alternatively: Octanoyl-[acp] + NADP+ <=> trans-Oct-2-enoyl-[acp] + NADPH + H+ (R04959, EC 1.3.1.10). Catalysed by enoyl-[acyl-carrier protein] reductase I: fabI.
13. Octanoyl-[acp] + Malonyl-[acyl-carrier protein] <=> 3-Oxodecanoyl-[acp]. Octanoyl-[acp] + Malonyl-[acyl-carrier protein] <=> 3-Oxodecanoyl-[acp] + CO2 + Acyl-carrier protein (R04960, EC 2.3.1.179, 2.3.1.41). Catalysed by 3-oxoacyl-[acyl-carrier-protein] synthase I: fabB; 3-oxoacyl-[acyl-carrier-protein] synthase II: fabF.
14. 3-Oxodecanoyl-[acp] <=> (3R)-3-Hydroxydecanoyl-[acyl-carrier protein]. (3R)-3-Hydroxydecanoyl-[acyl-carrier protein] + NADP+ <=> 3-Oxodecanoyl-[acp] + NADPH (R04534, EC 1.1.1.100). Catalysed by 3-oxoacyl-[acyl-carrier protein] reductase: fabG_1.
15. (3R)-3-Hydroxydecanoyl-[acyl-carrier protein] <=> trans-Dec-2-enoyl-[acp]. (3R)-3-Hydroxydecanoyl-[acyl-carrier protein] <=> trans-Dec-2-enoyl-[acp] + H2O (R04535, EC 4.2.1.59). Catalysed by 3-hydroxyacyl-[acyl-carrier protein] dehydratase / trans-2-decenoyl-[acyl-carrier protein] isomerase: fabA; 3-hydroxyacyl-[acyl-carrier-protein] dehydratase: fabZ.
16. trans-Dec-2-enoyl-[acp] <=> Decanoyl-[acp]. Decanoyl-[acp] + NAD+ <=> trans-Dec-2-enoyl-[acp] + NADH + H+ (R04961, EC 1.3.1.9). Catalysed by enoyl-[acyl-carrier protein] reductase I: fabI. Alternatively: Decanoyl-[acp] + NADP+ <=> trans-Dec-2-enoyl-[acp] + NADPH + H+ (R04962, EC 1.3.1.10). Catalysed by enoyl-[acyl-carrier protein] reductase I: fabI.
17. Decanoyl-[acp] + Malonyl-[acyl-carrier protein] <=> 3-Oxododecanoyl-[acp]. Decanoyl-[acp] + Malonyl-[acyl-carrier protein] <=> 3-Oxododecanoyl-[acp] + CO2 + Acyl-carrier protein (R04963, EC 2.3.1.179, 2.3.1.41). Catalysed by 3-oxoacyl-[acyl-carrier-protein] synthase I: fabB; 3-oxoacyl-[acyl-carrier-protein] synthase II: fabF.
18. 3-Oxododecanoyl-[acp] <=> (3R)-3-Hydroxydodecanoyl-[acyl-carrier protein]. (3R)-3-Hydroxydodecanoyl-[acyl-carrier protein] + NADP+ <=> 3-Oxododecanoyl-[acp] + NADPH + H+ (R04964, EC 1.1.1.100). Catalysed by 3-oxoacyl-[acyl-carrier protein] reductase: fabG_1.
19. (3R)-3-Hydroxydodecanoyl-[acyl-carrier protein] <=> trans-Dodec-2-enoyl-[acp]. (3R)-3-Hydroxydodecanoyl-[acyl-carrier protein] <=> trans-Dodec-2-enoyl-[acp] + H2O (R04965, EC 4.2.1.59). Catalysed by 3-hydroxyacyl-[acyl-carrier protein] dehydratase / trans-2-decenoyl-[acyl-carrier protein] isomerase: fabA; 3-hydroxyacyl-[acyl-carrier-protein] dehydratase: fabZ.
20. trans-Dodec-2-enoyl-[acp] <=> Dodecanoyl-[acyl-carrier protein]. Dodecanoyl-[acyl-carrier protein] + NAD+ <=> trans-Dodec-2-enoyl-[acp] + NADH + H+ (R04724, EC 1.3.1.9). Catalysed by enoyl-[acyl-carrier protein] reductase I: fabI. Alternatively: Dodecanoyl-[acyl-carrier protein] + NADP+ <=> trans-Dodec-2-enoyl-[acp] + NADPH + H+ (R04725, EC 1.3.1.10). Catalysed by enoyl-[acyl-carrier protein] reductase I: fabI.
21. Dodecanoyl-[acyl-carrier protein] + Malonyl-[acyl-carrier protein] <=> 3-Oxotetradecanoyl-[acp]. Dodecanoyl-[acyl-carrier protein] + Malonyl-[acyl-carrier protein] <=> 3-Oxotetradecanoyl-[acp] + CO2 + Acyl-carrier protein (R04726, EC 2.3.1.179, 2.3.1.41). Catalysed by 3-oxoacyl-[acyl-carrier-protein] synthase I: fabB; 3-oxoacyl-[acyl-carrier-protein] synthase II: fabF.
22. 3-Oxotetradecanoyl-[acp] <=> (3R)-3-Hydroxytetradecanoyl-[acyl-carrier protein]. (3R)-3-Hydroxytetradecanoyl-[acyl-carrier protein] + NADP+ <=> 3-Oxotetradecanoyl-[acp] + NADPH + H+ (R04566, EC 1.1.1.100). Catalysed by 3-oxoacyl-[acyl-carrier protein] reductase: fabG_1.
23. (3R)-3-Hydroxytetradecanoyl-[acyl-carrier protein] <=> trans-Tetradec-2-enoyl-[acp]. (3R)-3-Hydroxytetradecanoyl-[acyl-carrier protein] <=> trans-Tetradec-2-enoyl-[acp] + H2O (R04568, EC 4.2.1.59). Catalysed by 3-hydroxyacyl-[acyl-carrier protein] dehydratase / trans-2-decenoyl-[acyl-carrier protein] isomerase: fabA; 3-hydroxyacyl-[acyl-carrier-protein] dehydratase: fabZ.
24. trans-Tetradec-2-enoyl-[acp] <=> Tetradecanoyl-[acp]. Tetradecanoyl-[acp] + NAD+ <=> trans-Tetradec-2-enoyl-[acp] + NADH + H+ (R04966, EC 1.3.1.9). Catalysed by enoyl-[acyl-carrier protein] reductase I: fabI. Alternatively: Tetradecanoyl-[acp] + NADP+ <=> trans-Tetradec-2-enoyl-[acp] + NADPH + H+ (R04967, EC 1.3.1.10). Catalysed by enoyl-[acyl-carrier protein] reductase I: fabI.
25. Tetradecanoyl-[acp] + Malonyl-[acyl-carrier protein] <=> 3-Oxohexadecanoyl-[acp]. Tetradecanoyl-[acp] + Malonyl-[acyl-carrier protein] <=> 3-Oxohexadecanoyl-[acp] + CO2 + Acyl-carrier protein (R04968, EC 2.3.1.179, 2.3.1.41). Catalysed by 3-oxoacyl-[acyl-carrier-protein] synthase I: fabB; 3-oxoacyl-[acyl-carrier-protein] synthase II: fabF.
26. 3-Oxohexadecanoyl-[acp] <=> (3R)-3-Hydroxypalmitoyl-[acyl-carrier protein]. (3R)-3-Hydroxypalmitoyl-[acyl-carrier protein] + NADP+ <=> 3-Oxohexadecanoyl-[acp] + NADPH + H+ (R04543, EC 1.1.1.100). Catalysed by 3-oxoacyl-[acyl-carrier protein] reductase: fabG_1.
27. (3R)-3-Hydroxypalmitoyl-[acyl-carrier protein] <=> trans-Hexadec-2-enoyl-[acp]. (3R)-3-Hydroxypalmitoyl-[acyl-carrier protein] <=> trans-Hexadec-2-enoyl-[acp] + H2O (R04544, EC 4.2.1.59). Catalysed by 3-hydroxyacyl-[acyl-carrier protein] dehydratase / trans-2-decenoyl-[acyl-carrier protein] isomerase: fabA; 3-hydroxyacyl-[acyl-carrier-protein] dehydratase: fabZ.
28. trans-Hexadec-2-enoyl-[acp] <=> Hexadecanoyl-[acp]. Hexadecanoyl-[acp] + NAD+ <=> trans-Hexadec-2-enoyl-[acp] + NADH + H+ (R04969, EC 1.3.1.9). Catalysed by enoyl-[acyl-carrier protein] reductase I: fabI. Alternatively: Hexadecanoyl-[acp] + NADP+ <=> trans-Hexadec-2-enoyl-[acp] + NADPH + H+ (R04970, EC 1.3.1.10). Catalysed by enoyl-[acyl-carrier protein] reductase I: fabI.

beta-Oxidation (module M00087, complete in this genome):
1. Palmitoyl-CoA <=> trans-Hexadec-2-enoyl-CoA. Palmitoyl-CoA + FAD <=> trans-Hexadec-2-enoyl-CoA + FADH2 (R01279, EC 1.3.99.-). Catalysed by acyl-CoA dehydrogenase: ECOPMV1_00253.
2. trans-Hexadec-2-enoyl-CoA <=> (S)-3-Hydroxyhexadecanoyl-CoA. (S)-3-Hydroxyhexadecanoyl-CoA <=> trans-Hexadec-2-enoyl-CoA + H2O (R04738, EC 4.2.1.17). Catalysed by 3-hydroxyacyl-CoA dehydrogenase / enoyl-CoA hydratase / 3-hydroxybutyryl-CoA epimerase: fadJ (ECOPMV1_02499); 3-hydroxyacyl-CoA dehydrogenase / enoyl-CoA hydratase / 3-hydroxybutyryl-CoA epimerase / enoyl-CoA isomerase: fadB (ECOPMV1_04204).
3. (S)-3-Hydroxyhexadecanoyl-CoA <=> 3-Oxopalmitoyl-CoA. (S)-3-Hydroxyhexadecanoyl-CoA + NAD+ <=> 3-Oxopalmitoyl-CoA + NADH + H+ (R04737, EC 1.1.1.35). Catalysed by 3-hydroxyacyl-CoA dehydrogenase / enoyl-CoA hydratase / 3-hydroxybutyryl-CoA epimerase: fadJ; 3-hydroxyacyl-CoA dehydrogenase / enoyl-CoA hydratase / 3-hydroxybutyryl-CoA epimerase / enoyl-CoA isomerase: fadB.
4. 3-Oxopalmitoyl-CoA <=> Tetradecanoyl-CoA + Acetyl-CoA. Tetradecanoyl-CoA + Acetyl-CoA <=> CoA + 3-Oxopalmitoyl-CoA (R03991, EC 2.3.1.16). Catalysed by acetyl-CoA acyltransferase: fadI (ECOPMV1_02500), fadA (ECOPMV1_04203).
5. Tetradecanoyl-CoA <=> trans-Tetradec-2-enoyl-CoA. Tetradecanoyl-CoA + FAD <=> trans-Tetradec-2-enoyl-CoA + FADH2 (R03990, EC 1.3.99.-). Catalysed by acyl-CoA dehydrogenase: ECOPMV1_00253.
6. trans-Tetradec-2-enoyl-CoA <=> (S)-3-Hydroxytetradecanoyl-CoA. (S)-3-Hydroxytetradecanoyl-CoA <=> trans-Tetradec-2-enoyl-CoA + H2O (R04740, EC 4.2.1.17). Catalysed by 3-hydroxyacyl-CoA dehydrogenase / enoyl-CoA hydratase / 3-hydroxybutyryl-CoA epimerase: fadJ; 3-hydroxyacyl-CoA dehydrogenase / enoyl-CoA hydratase / 3-hydroxybutyryl-CoA epimerase / enoyl-CoA isomerase: fadB.
7. (S)-3-Hydroxytetradecanoyl-CoA <=> 3-Oxotetradecanoyl-CoA. (S)-3-Hydroxytetradecanoyl-CoA + NAD+ <=> 3-Oxotetradecanoyl-CoA + NADH (R04739, EC 1.1.1.35). Catalysed by 3-hydroxyacyl-CoA dehydrogenase / enoyl-CoA hydratase / 3-hydroxybutyryl-CoA epimerase: fadJ; 3-hydroxyacyl-CoA dehydrogenase / enoyl-CoA hydratase / 3-hydroxybutyryl-CoA epimerase / enoyl-CoA isomerase: fadB.
8. 3-Oxotetradecanoyl-CoA <=> Lauroyl-CoA + Acetyl-CoA. Lauroyl-CoA + Acetyl-CoA <=> CoA + 3-Oxotetradecanoyl-CoA (R03858, EC 2.3.1.16). Catalysed by acetyl-CoA acyltransferase: fadI, fadA.
9. Lauroyl-CoA <=> 2-trans-Dodecenoyl-CoA. Lauroyl-CoA + FAD <=> 2-trans-Dodecenoyl-CoA + FADH2 (R03857, EC 1.3.99.-). Catalysed by acyl-CoA dehydrogenase: ECOPMV1_00253.
10. 2-trans-Dodecenoyl-CoA <=> (S)-3-Hydroxydodecanoyl-CoA. (S)-3-Hydroxydodecanoyl-CoA <=> 2-trans-Dodecenoyl-CoA + H2O (R04170, EC 4.2.1.17). Catalysed by 3-hydroxyacyl-CoA dehydrogenase / enoyl-CoA hydratase / 3-hydroxybutyryl-CoA epimerase: fadJ; 3-hydroxyacyl-CoA dehydrogenase / enoyl-CoA hydratase / 3-hydroxybutyryl-CoA epimerase / enoyl-CoA isomerase: fadB.
11. (S)-3-Hydroxydodecanoyl-CoA <=> 3-Oxododecanoyl-CoA. (S)-3-Hydroxydodecanoyl-CoA + NAD+ <=> 3-Oxododecanoyl-CoA + NADH + H+ (R04741, EC 1.1.1.35). Catalysed by 3-hydroxyacyl-CoA dehydrogenase / enoyl-CoA hydratase / 3-hydroxybutyryl-CoA epimerase: fadJ; 3-hydroxyacyl-CoA dehydrogenase / enoyl-CoA hydratase / 3-hydroxybutyryl-CoA epimerase / enoyl-CoA isomerase: fadB.
12. 3-Oxododecanoyl-CoA <=> Decanoyl-CoA + Acetyl-CoA. Decanoyl-CoA + Acetyl-CoA <=> CoA + 3-Oxododecanoyl-CoA (R04742, EC 2.3.1.16). Catalysed by acetyl-CoA acyltransferase: fadI, fadA.
13. Decanoyl-CoA <=> trans-Dec-2-enoyl-CoA. Decanoyl-CoA + FAD <=> trans-Dec-2-enoyl-CoA + FADH2 (R04754, EC 1.3.99.-). Catalysed by acyl-CoA dehydrogenase: ECOPMV1_00253.
14. trans-Dec-2-enoyl-CoA <=> (S)-Hydroxydecanoyl-CoA. (S)-Hydroxydecanoyl-CoA <=> trans-Dec-2-enoyl-CoA + H2O (R04744, EC 4.2.1.17). Catalysed by 3-hydroxyacyl-CoA dehydrogenase / enoyl-CoA hydratase / 3-hydroxybutyryl-CoA epimerase: fadJ; 3-hydroxyacyl-CoA dehydrogenase / enoyl-CoA hydratase / 3-hydroxybutyryl-CoA epimerase / enoyl-CoA isomerase: fadB.
15. (S)-Hydroxydecanoyl-CoA <=> 3-Oxodecanoyl-CoA. Reaction R04743. No gene is listed for this step.
16. 3-Oxodecanoyl-CoA <=> Octanoyl-CoA + Acetyl-CoA. Octanoyl-CoA + Acetyl-CoA <=> CoA + 3-Oxodecanoyl-CoA (R03778, EC 2.3.1.16). Catalysed by acetyl-CoA acyltransferase: fadI, fadA.
17. Octanoyl-CoA <=> trans-Oct-2-enoyl-CoA. Octanoyl-CoA + FAD <=> trans-Oct-2-enoyl-CoA + FADH2 (R03777, EC 1.3.99.-). Catalysed by acyl-CoA dehydrogenase: ECOPMV1_00253.
18. trans-Oct-2-enoyl-CoA <=> (S)-3-Hydroxyoctanoyl-CoA. (S)-3-Hydroxyoctanoyl-CoA <=> trans-Oct-2-enoyl-CoA + H2O (R04746, EC 4.2.1.17). Catalysed by 3-hydroxyacyl-CoA dehydrogenase / enoyl-CoA hydratase / 3-hydroxybutyryl-CoA epimerase: fadJ; 3-hydroxyacyl-CoA dehydrogenase / enoyl-CoA hydratase / 3-hydroxybutyryl-CoA epimerase / enoyl-CoA isomerase: fadB.
19. (S)-3-Hydroxyoctanoyl-CoA <=> 3-Oxooctanoyl-CoA. (S)-3-Hydroxyoctanoyl-CoA + NAD+ <=> 3-Oxooctanoyl-CoA + NADH + H+ (R04745, EC 1.1.1.35). Catalysed by 3-hydroxyacyl-CoA dehydrogenase / enoyl-CoA hydratase / 3-hydroxybutyryl-CoA epimerase: fadJ; 3-hydroxyacyl-CoA dehydrogenase / enoyl-CoA hydratase / 3-hydroxybutyryl-CoA epimerase / enoyl-CoA isomerase: fadB.
20. 3-Oxooctanoyl-CoA <=> Hexanoyl-CoA + Acetyl-CoA. Hexanoyl-CoA + Acetyl-CoA <=> CoA + 3-Oxooctanoyl-CoA (R04747, EC 2.3.1.16). Catalysed by acetyl-CoA acyltransferase: fadI, fadA.
21. Hexanoyl-CoA <=> trans-Hex-2-enoyl-CoA. Hexanoyl-CoA + FAD <=> trans-Hex-2-enoyl-CoA + FADH2 (R04751, EC 1.3.99.-). Catalysed by acyl-CoA dehydrogenase: ECOPMV1_00253.
22. trans-Hex-2-enoyl-CoA <=> (S)-Hydroxyhexanoyl-CoA. (S)-Hydroxyhexanoyl-CoA <=> trans-Hex-2-enoyl-CoA + H2O (R04749, EC 4.2.1.17). Catalysed by 3-hydroxyacyl-CoA dehydrogenase / enoyl-CoA hydratase / 3-hydroxybutyryl-CoA epimerase: fadJ; 3-hydroxyacyl-CoA dehydrogenase / enoyl-CoA hydratase / 3-hydroxybutyryl-CoA epimerase / enoyl-CoA isomerase: fadB.
23. (S)-Hydroxyhexanoyl-CoA <=> 3-Oxohexanoyl-CoA. (S)-Hydroxyhexanoyl-CoA + NAD+ <=> 3-Oxohexanoyl-CoA + NADH + H+ (R04748, EC 1.1.1.35). Catalysed by 3-hydroxyacyl-CoA dehydrogenase / enoyl-CoA hydratase / 3-hydroxybutyryl-CoA epimerase: fadJ; 3-hydroxyacyl-CoA dehydrogenase / enoyl-CoA hydratase / 3-hydroxybutyryl-CoA epimerase / enoyl-CoA isomerase: fadB.
24. 3-Oxohexanoyl-CoA <=> Butanoyl-CoA + Acetyl-CoA. Acetyl-CoA + Butanoyl-CoA <=> CoA + 3-Oxohexanoyl-CoA (R01177, EC 2.3.1.16, 2.3.1.9). Catalysed by acetyl-CoA C-acetyltransferase: thlA_1 (ECOPMV1_02386), thlA_2 (ECOPMV1_03134); acetyl-CoA acyltransferase: fadI, fadA.
25. Butanoyl-CoA <=> Crotonoyl-CoA. Butanoyl-CoA + FAD <=> FADH2 + Crotonoyl-CoA (R01175, EC 1.3.99.-). Catalysed by acyl-CoA dehydrogenase: ECOPMV1_00253.
26. Crotonoyl-CoA <=> (S)-3-Hydroxybutanoyl-CoA. (S)-3-Hydroxybutanoyl-CoA <=> Crotonoyl-CoA + H2O (R03026, EC 4.2.1.150, 4.2.1.17). Catalysed by short-chain-enoyl-CoA hydratase: caiD_2 (ECOPMV1_04489), caiD_3 (ECOPMV1_04674); 3-hydroxyacyl-CoA dehydrogenase / enoyl-CoA hydratase / 3-hydroxybutyryl-CoA epimerase: fadJ; 3-hydroxyacyl-CoA dehydrogenase / enoyl-CoA hydratase / 3-hydroxybutyryl-CoA epimerase / enoyl-CoA isomerase: fadB.
27. (S)-3-Hydroxybutanoyl-CoA <=> Acetoacetyl-CoA. (S)-3-Hydroxybutanoyl-CoA + NAD+ <=> Acetoacetyl-CoA + NADH + H+ (R01975, EC 1.1.1.35). Catalysed by 3-hydroxyacyl-CoA dehydrogenase / enoyl-CoA hydratase / 3-hydroxybutyryl-CoA epimerase: fadJ; 3-hydroxyacyl-CoA dehydrogenase / enoyl-CoA hydratase / 3-hydroxybutyryl-CoA epimerase / enoyl-CoA isomerase: fadB.
28. Acetoacetyl-CoA <=> Acetyl-CoA. 2 Acetyl-CoA <=> CoA + Acetoacetyl-CoA (R00238, EC 2.3.1.16, 2.3.1.9). Catalysed by acetyl-CoA C-acetyltransferase: thlA_1, thlA_2; acetyl-CoA acyltransferase: fadI, fadA.

Tetrahydrofolate biosynthesis, GTP => THF (module M00126, complete in this genome):
1. GTP <=> Formamidopyrimidine nucleoside triphosphate. GTP + H2O <=> Formamidopyrimidine nucleoside triphosphate (R00428, EC 3.5.4.16). Catalysed by GTP cyclohydrolase IA: folE (ECOPMV1_02314).
2. Formamidopyrimidine nucleoside triphosphate <=> 2,5-Diaminopyrimidine nucleoside triphosphate. Formamidopyrimidine nucleoside triphosphate + H2O <=> 2,5-Diaminopyrimidine nucleoside triphosphate + Formate (R05046, EC 3.5.4.16). Catalysed by GTP cyclohydrolase IA: folE.
3. 2,5-Diaminopyrimidine nucleoside triphosphate <=> 2,5-Diamino-6-(5'-triphosphoryl-3',4'-trihydroxy-2'-oxopentyl)-amino-4-oxopyrimidine (R05048, EC 3.5.4.16). Catalysed by GTP cyclohydrolase IA: folE.
4. 2,5-Diamino-6-(5'-triphosphoryl-3',4'-trihydroxy-2'-oxopentyl)-amino-4-oxopyrimidine <=> 7,8-Dihydroneopterin 3'-triphosphate. 7,8-Dihydroneopterin 3'-triphosphate + H2O <=> 2,5-Diamino-6-(5'-triphosphoryl-3',4'-trihydroxy-2'-oxopentyl)-amino-4-oxopyrimidine (R04639, EC 3.5.4.16). Catalysed by GTP cyclohydrolase IA: folE.
5. 7,8-Dihydroneopterin 3'-triphosphate <=> Dihydroneopterin phosphate. 7,8-Dihydroneopterin 3'-triphosphate + H2O <=> Dihydroneopterin phosphate + Diphosphate (R04638, EC 3.6.1.67). Catalysed by dihydroneopterin triphosphate diphosphatase: nudB (ECOPMV1_01958).
6. Dihydroneopterin phosphate <=> 7,8-Dihydroneopterin. Reaction R04621. No gene is listed for this step.
- Alternative to steps 5-6: 7,8-Dihydroneopterin 3'-triphosphate <=> 7,8-Dihydroneopterin. 7,8-Dihydroneopterin 3'-triphosphate + 3 H2O <=> 7,8-Dihydroneopterin + 3 Orthophosphate (R04620, EC 3.1.3.1). Catalysed by alkaline phosphatase: phoA (ECOPMV1_00370).
7. 7,8-Dihydroneopterin <=> 6-(Hydroxymethyl)-7,8-dihydropterin. 7,8-Dihydroneopterin <=> Glycolaldehyde + 6-(Hydroxymethyl)-7,8-dihydropterin (R03504, EC 4.1.2.25). Catalysed by 7,8-dihydroneopterin aldolase/epimerase/oxygenase: folB (ECOPMV1_03375).
8. 6-(Hydroxymethyl)-7,8-dihydropterin <=> 6-Hydroxymethyl-7,8-dihydropterin diphosphate. ATP + 6-(Hydroxymethyl)-7,8-dihydropterin <=> AMP + 6-Hydroxymethyl-7,8-dihydropterin diphosphate (R03503, EC 2.7.6.3). Catalysed by 2-amino-4-hydroxy-6-hydroxymethyldihydropteridine diphosphokinase: folK (ECOPMV1_00148).
9. From the product of step 7: 6-(Hydroxymethyl)-7,8-dihydropterin <=> Dihydropteroate. 6-(Hydroxymethyl)-7,8-dihydropterin + 4-Aminobenzoate <=> Dihydropteroate + H2O (R03066, EC 2.5.1.15). Catalysed by dihydropteroate synthase: folP (ECOPMV1_03486); dihydropteroate synthase type 2: folP (ECOPMV1_p00057).
10. From the product of step 8: 6-Hydroxymethyl-7,8-dihydropterin diphosphate <=> Dihydropteroate. 6-Hydroxymethyl-7,8-dihydropterin diphosphate + 4-Aminobenzoate <=> Diphosphate + Dihydropteroate (R03067, EC 2.5.1.15). Catalysed by dihydropteroate synthase: folP; dihydropteroate synthase type 2: folP.
11. Dihydropteroate <=> Dihydrofolate. ATP + Dihydropteroate + L-Glutamate <=> ADP + Orthophosphate + Dihydrofolate (R02237, EC 6.3.2.12, 6.3.2.17). Catalysed by dihydrofolate synthase / folylpolyglutamate synthase: folC (ECOPMV1_02474).
12. Dihydrofolate <=> Tetrahydrofolate. Tetrahydrofolate + NAD+ <=> Dihydrofolate + NADH + H+ (R00936, EC 1.5.1.3). Catalysed by dihydrofolate reductase: folA (ECOPMV1_00049); dihydromonapterin reductase / dihydrofolate reductase: folM (ECOPMV1_01701). Alternatively: Tetrahydrofolate + NADP+ <=> Dihydrofolate + NADPH + H+ (R00939, EC 1.5.1.3). Catalysed by dihydrofolate reductase: folA; dihydromonapterin reductase / dihydrofolate reductase: folM.

Citrate cycle (TCA cycle, Krebs cycle) (module M00009, complete in this genome):
1. Acetyl-CoA + Oxaloacetate <=> Citrate. Citrate + CoA <=> Acetyl-CoA + H2O + Oxaloacetate (R00351, EC 2.3.3.1, 2.3.3.5). Catalysed by citrate synthase: gltA (ECOPMV1_00723); 2-methylcitrate synthase: prpC (ECOPMV1_00339).
2. Citrate <=> Isocitrate. Citrate <=> cis-Aconitate + H2O (R01325, EC 4.2.1.3). Catalysed by aconitate hydratase 2 / 2-methylisocitrate dehydratase: acnB (ECOPMV1_00124); aconitate hydratase A / 2-methylisocitrate dehydratase: acnA (ECOPMV1_01474). Then: Isocitrate <=> cis-Aconitate + H2O (R01900, EC 4.2.1.3). Catalysed by aconitate hydratase 2 / 2-methylisocitrate dehydratase: acnB; aconitate hydratase A / 2-methylisocitrate dehydratase: acnA. Alternatively: Citrate <=> Isocitrate (R01324, EC 4.2.1.3). Catalysed by aconitate hydratase 2 / 2-methylisocitrate dehydratase: acnB; aconitate hydratase A / 2-methylisocitrate dehydratase: acnA.
3. Isocitrate <=> 2-Oxoglutarate. Isocitrate + NADP+ <=> Oxalosuccinate + NADPH + H+ (R01899, EC 1.1.1.42). Catalysed by isocitrate dehydrogenase: icd_1 (ECOPMV1_01215). Then: Oxalosuccinate <=> 2-Oxoglutarate + CO2 (R00268, EC 1.1.1.42). Catalysed by isocitrate dehydrogenase: icd_1. Alternatively: Isocitrate + NADP+ <=> 2-Oxoglutarate + CO2 + NADPH + H+ (R00267, EC 1.1.1.42). Catalysed by isocitrate dehydrogenase: icd_1.
4. 2-Oxoglutarate + Enzyme N6-(lipoyl)lysine => [Dihydrolipoyllysine-residue succinyltransferase] S-succinyldihydrolipoyllysine. 2-Oxoglutarate + Thiamin diphosphate <=> 3-Carboxy-1-hydroxypropyl-ThPP + CO2 (R00621, EC 1.2.4.2). Catalysed by 2-oxoglutarate dehydrogenase E1 component: sucA_1 (ECOPMV1_00729), sucA_2 (ECOPMV1_04497). Then: 3-Carboxy-1-hydroxypropyl-ThPP + Enzyme N6-(lipoyl)lysine <=> [Dihydrolipoyllysine-residue succinyltransferase] S-succinyldihydrolipoyllysine + Thiamin diphosphate (R03316, EC 1.2.4.2). Catalysed by 2-oxoglutarate dehydrogenase E1 component: sucA_1, sucA_2. Alternatively: 2-Oxoglutarate + Enzyme N6-(lipoyl)lysine <=> [Dihydrolipoyllysine-residue succinyltransferase] S-succinyldihydrolipoyllysine + CO2 (R01700, EC 1.2.4.2). Catalysed by 2-oxoglutarate dehydrogenase E1 component: sucA_1, sucA_2.
5. [Dihydrolipoyllysine-residue succinyltransferase] S-succinyldihydrolipoyllysine => Succinyl-CoA + Enzyme N6-(dihydrolipoyl)lysine. Succinyl-CoA + Enzyme N6-(dihydrolipoyl)lysine <=> CoA + [Dihydrolipoyllysine-residue succinyltransferase] S-succinyldihydrolipoyllysine (R02570, EC 2.3.1.61). Catalysed by 2-oxoglutarate dehydrogenase E2 component (dihydrolipoamide succinyltransferase): sucB_1 (ECOPMV1_00730), sucB_2 (ECOPMV1_04498).
6. Enzyme N6-(dihydrolipoyl)lysine <=> Enzyme N6-(lipoyl)lysine. Enzyme N6-(dihydrolipoyl)lysine + NAD+ <=> Enzyme N6-(lipoyl)lysine + NADH + H+ (R07618, EC 1.8.1.4). Catalysed by dihydrolipoyl dehydrogenase: lpdA_1 (ECOPMV1_00122), lpd (ECOPMV1_04499).
7. Succinyl-CoA <=> Succinate. ATP + Succinate + CoA <=> ADP + Orthophosphate + Succinyl-CoA (R00405, EC 6.2.1.5). Catalysed by succinyl-CoA synthetase alpha subunit: sucD_1 (ECOPMV1_00732), sucD_2 (ECOPMV1_04501); succinyl-CoA synthetase beta subunit: sucC_1 (ECOPMV1_00731), sucC_2 (ECOPMV1_04500).
8. Succinate <=> Fumarate. Quinone + Succinate <=> Hydroquinone + Fumarate (R02164, EC 1.3.5.1). Catalysed by succinate dehydrogenase flavoprotein subunit: sdhA (ECOPMV1_00727); succinate dehydrogenase iron-sulfur subunit: sdhB (ECOPMV1_00728); succinate dehydrogenase cytochrome b subunit: sdhC (ECOPMV1_00725); succinate dehydrogenase membrane anchor subunit: sdhD (ECOPMV1_00726); succinate dehydrogenase flavoprotein subunit: frdA (ECOPMV1_04617); succinate dehydrogenase iron-sulfur subunit: frdB (ECOPMV1_04616); succinate dehydrogenase subunit C: frdC (ECOPMV1_04615); succinate dehydrogenase subunit D: frdD (ECOPMV1_04614).
9. Fumarate <=> (S)-Malate. (S)-Malate <=> Fumarate + H2O (R01082, EC 4.2.1.2). Catalysed by fumarate hydratase D: ECOPMV1_01771; fumarate hydratase, class I: fumA (ECOPMV1_01707), fumB (ECOPMV1_04581); fumarate hydratase, class II: fumC (ECOPMV1_01706); fumarate hydratase E: yggD (ECOPMV1_03203).
10. (S)-Malate <=> Oxaloacetate. (S)-Malate + NAD+ <=> Oxaloacetate + NADH + H+ (R00342, EC 1.1.1.37). Catalysed by malate dehydrogenase: mdh (ECOPMV1_03540). Alternatively: (S)-Malate + Quinone <=> Oxaloacetate + Hydroquinone (R00361, EC 1.1.5.4). Catalysed by malate dehydrogenase (quinone): mqo (ECOPMV1_02371).

De novo purine biosynthesis, PRPP + glutamine => IMP (module M00048, complete in this genome):
1. 5-Phospho-alpha-D-ribose 1-diphosphate + L-Glutamine <=> 5-Phosphoribosylamine. 5-Phosphoribosylamine + Diphosphate + L-Glutamate <=> L-Glutamine + 5-Phospho-alpha-D-ribose 1-diphosphate + H2O (R01072, EC 2.4.2.14). Catalysed by amidophosphoribosyltransferase: purF (ECOPMV1_02471).
2. 5-Phosphoribosylamine <=> 5'-Phosphoribosylglycinamide. ATP + 5-Phosphoribosylamine + Glycine <=> ADP + Orthophosphate + 5'-Phosphoribosylglycinamide (R04144, EC 6.3.4.13). Catalysed by phosphoribosylamine---glycine ligase: purD (ECOPMV1_02782).
3. 5'-Phosphoribosylglycinamide <=> 5'-Phosphoribosyl-N-formylglycinamide. 10-Formyltetrahydrofolate + 5'-Phosphoribosylglycinamide <=> Tetrahydrofolate + 5'-Phosphoribosyl-N-formylglycinamide (R04325, EC 2.1.2.2). Catalysed by phosphoribosylglycinamide formyltransferase 1: purN (ECOPMV1_02681). Alternatively: Formate + ATP + 5'-Phosphoribosylglycinamide <=> ADP + Orthophosphate + 5'-Phosphoribosyl-N-formylglycinamide (R06974, EC 6.3.1.21). Catalysed by phosphoribosylglycinamide formyltransferase 2: purT (ECOPMV1_01942).
4. 5'-Phosphoribosyl-N-formylglycinamide <=> 2-(Formamido)-N1-(5'-phosphoribosyl)acetamidine. ATP + 5'-Phosphoribosyl-N-formylglycinamide + L-Glutamine + H2O <=> ADP + Orthophosphate + 2-(Formamido)-N1-(5'-phosphoribosyl)acetamidine + L-Glutamate (R04463, EC 6.3.5.3). Catalysed by phosphoribosylformylglycinamidine synthase: purL (ECOPMV1_02739).
5. 2-(Formamido)-N1-(5'-phosphoribosyl)acetamidine <=> Aminoimidazole ribotide. ATP + 2-(Formamido)-N1-(5'-phosphoribosyl)acetamidine <=> ADP + Orthophosphate + Aminoimidazole ribotide (R04208, EC 6.3.3.1). Catalysed by phosphoribosylformylglycinamidine cyclo-ligase: purM (ECOPMV1_02680).
6. Aminoimidazole ribotide <=> 5-Carboxyamino-1-(5-phospho-D-ribosyl)imidazole. ATP + Aminoimidazole ribotide + HCO3- <=> ADP + Orthophosphate + 5-Carboxyamino-1-(5-phospho-D-ribosyl)imidazole (R07404, EC 6.3.4.18). Catalysed by 5-(carboxyamino)imidazole ribonucleotide synthase: purK (ECOPMV1_00510).
7. 5-Carboxyamino-1-(5-phospho-D-ribosyl)imidazole <=> 1-(5-Phospho-D-ribosyl)-5-amino-4-imidazolecarboxylate (R07405, EC 5.4.99.18). Catalysed by 5-(carboxyamino)imidazole ribonucleotide mutase: purE (ECOPMV1_00511).
